MetaCyc:D-galactose detoxification in an organism or community that the file does not name
Subsystem of Model Exported from COBRA Toolbox (emilpaulitz/PCM), a genome-scale metabolic model of an organism or community that the file does not name. It holds 6 reactions and 1 gene.

1. UTP:alpha-D-galactose-1-phosphate uridylyltransferase (R00502), EC 2.7.7.10, 2.7.7.64
   Uridine triphosphate + alpha-D-Galactose 1-phosphate + 0.44804 prot_standard → Diphosphate, Pyrophosphate + UDP-alpha-D-galactose + H+, proton  (chloroplast)
   Note: Evidence and GPR from Uniprot or BRENDA

2. UTP:alpha-D-galactose-1-phosphate uridylyltransferase (reversible) (R00502_REV), EC 2.7.7.10, 2.7.7.64
   Diphosphate, Pyrophosphate + UDP-alpha-D-galactose + H+, proton + 0.44804 prot_standard → Uridine triphosphate + alpha-D-Galactose 1-phosphate  (chloroplast)
   Note: Evidence and GPR from Uniprot or BRENDA

3. ATP:alpha-D-galactose 1-phosphotransferase (reversible) (R01092_REV), EC 2.7.1.6
   Adenosine 5-diphosphate + alpha-D-Galactose 1-phosphate + 0.44804 prot_standard → Adenosine 5-triphosphate + H+, proton + alpha-D-Galactose  (chloroplast)
   Note: Evidence and GPR from Uniprot or BRENDA

4. ATP:alpha-D-galactose 1-phosphotransferase (R01092), EC 2.7.1.6
   Adenosine 5-triphosphate + H+, proton + alpha-D-Galactose + 0.44804 prot_standard → Adenosine 5-diphosphate + alpha-D-Galactose 1-phosphate  (chloroplast)
   Note: Evidence and GPR from Uniprot or BRENDA

5. UDPG epimerase (reversible) (UGE_h_REV), EC 5.1.3.2
   UDP-alpha-D-galactose + 0.188198 prot_G00545 → UDP-Glucose  (chloroplast)
   Genes: ATAre_6_2G37770

6. UDPG epimerase (UGE_h), EC 5.1.3.2
   UDP-Glucose + 0.188198 prot_G00545 → UDP-alpha-D-galactose  (chloroplast)
   Genes: ATAre_6_2G37770